AGORA2 Cutibacterium acnes HL072PA2: Transport, extracellular (part 2 of 3)
Organism: Cutibacterium acnes HL072PA2
463 reactions and 117 genes.

157. beta-glucuronidase reaction product export Deaminated Amiodarone (M5)
   Deaminated Amiodarone (M5) [cytosol] → Deaminated Amiodarone (M5) [extracellular space]

158. D-Alanine Transport via Proton Symport
   D-alanine [extracellular space] + proton [extracellular space] ⇌ D-alanine [cytosol] + proton [cytosol]
   Genes: (HMPREF9573_RS04230 or HMPREF9573_RS08185 or HMPREF9573_RS07960 or HMPREF9573_RS08190) or HMPREF9573_RS07830 or (unknown gene and (HMPREF9573_RS08185 or HMPREF9573_RS04230 or HMPREF9573_RS08190 or HMPREF9573_RS07960))
   MetaNetX MNXR97135

159. transport of D-Glucuronate Diclofenac Acyl Glucuronide
   Diclofenac Acyl Glucuronide [extracellular space] → Diclofenac Acyl Glucuronide [cytosol]
   Genes: 765075.3.644_58.peg

160. beta-glucuronidase reaction product export Diclofenac
   Diclofenac [cytosol] → Diclofenac [extracellular space]

161. transport of D-Glucuronate Di-N-Desethylamiodarone Glucuronide Conjugate (DDEA_Glc)
   Di-N-Desethylamiodarone Glucuronide Conjugate (DDEA_Glc) [extracellular space] → Di-N-Desethylamiodarone Glucuronide Conjugate (DDEA_Glc) [cytosol]
   Genes: 765075.3.644_58.peg

162. beta-glucuronidase reaction product export Di-N-Desethylamiodarone (DDEA)
   Di-N-Desethylamiodarone (DDEA) [cytosol] → Di-N-Desethylamiodarone (DDEA) [extracellular space]

163. transport of D-Glucuronate Desmethylastemozole Glucuronide
   Desmethylastemozole Glucuronide [extracellular space] → Desmethylastemozole Glucuronide [cytosol]
   Genes: 765075.3.644_58.peg

164. beta-glucuronidase reaction product export Desmethylastemizole
   Desmethylastemizole [cytosol] → Desmethylastemizole [extracellular space]

165. Gemcitabine (2,2-difluorodeoxycytidine) Purine nucleoside ABC transporter
   ATP [cytosol] + Gemcitabine [extracellular space] + Water [cytosol] → ADP [cytosol] + Gemcitabine [cytosol] + proton [cytosol] + hydrogenphosphate [cytosol]

166. 2,2-Difluorodeoxyuridine export
   2,2-Difluorodeoxyuridine [cytosol] → 2,2-Difluorodeoxyuridine [extracellular space]

167. transport of D-Glucuronate Digoxin 16-Glucuronide
   Digoxin 16-Glucuronide [extracellular space] → Digoxin 16-Glucuronide [cytosol]
   Genes: 765075.3.644_58.peg

168. beta-glucuronidase reaction product export Digoxin
   Digoxin [cytosol] → Digoxin [extracellular space]

169. transport of D-Glucuronate Deleobuvir Glucuronide
   Deleobuvir Glucuronide [extracellular space] → Deleobuvir Glucuronide [cytosol]
   Genes: 765075.3.644_58.peg

170. beta-glucuronidase reaction product export Deleobuvir
   Deleobuvir [cytosol] → Deleobuvir [extracellular space]

171. beta-glucuronidase reaction product export 5-O-Desmethyl Donepezil
   5-O-Desmethyl Donepezil [cytosol] → 5-O-Desmethyl Donepezil [extracellular space]

172. beta-glucuronidase reaction product export 6-O-Desmethyldonepezil
   6-O-Desmethyldonepezil [cytosol] → 6-O-Desmethyldonepezil [extracellular space]

173. transport of D-Glucuronate Donepezil Metabolite M11
   Donepezil Metabolite M11 [extracellular space] → Donepezil Metabolite M11 [cytosol]
   Genes: 765075.3.644_58.peg

174. transport of D-Glucuronate Donepezil Metabolite M12
   Donepezil Metabolite M12 [extracellular space] → Donepezil Metabolite M12 [cytosol]
   Genes: 765075.3.644_58.peg

175. transport of D-Glucuronate Donepezil Metabolite M13
   Donepezil Metabolite M13 [extracellular space] → Donepezil Metabolite M13 [cytosol]
   Genes: 765075.3.644_58.peg

176. transport of D-Glucuronate Donepezil Metabolite M14
   Donepezil Metabolite M14 [extracellular space] → Donepezil Metabolite M14 [cytosol]
   Genes: 765075.3.644_58.peg

177. beta-glucuronidase reaction product export Donepezil Metabolite M9
   Donepezil Metabolite M9 [cytosol] → Donepezil Metabolite M9 [extracellular space]

178. transport of D-Glucuronate Etravarine Dihydroxylated Glucuronide
   Etravarine Dihydroxylated Glucuronide [extracellular space] → Etravarine Dihydroxylated Glucuronide [cytosol]
   Genes: 765075.3.644_58.peg

179. beta-glucuronidase reaction product export Etravarine Dihydroxylated (M4  M5  M6)
   Etravarine Dihydroxylated (M4, M5, M6) [cytosol] → Etravarine Dihydroxylated (M4, M5, M6) [extracellular space]

180. transport of D-Glucuronate Dihydroxyvoriconazole Glucuronide
   Dihydroxyvoriconazole Glucuronide [extracellular space] → Dihydroxyvoriconazole Glucuronide [cytosol]
   Genes: 765075.3.644_58.peg

181. beta-glucuronidase reaction product export Dihydroxyvoriconazole
   Dihydroxyvoriconazole [cytosol] → Dihydroxyvoriconazole [extracellular space]

182. Deoxyribose transport via ABC system
   ATP [cytosol] + 2-deoxy-D-ribose [extracellular space] + Water [cytosol] → ADP [cytosol] + 2-deoxy-D-ribose [cytosol] + proton [cytosol] + hydrogenphosphate [cytosol]
   Genes: HMPREF9573_RS08600 and HMPREF9573_RS08610 and HMPREF9573_RS08605 and HMPREF9573_RS08620
   MetaNetX MNXR53371

183. d_Serine transport via proton symport
   proton [extracellular space] + D-serine [extracellular space] ⇌ proton [cytosol] + D-serine [cytosol]
   Genes: HMPREF9573_RS04230 or HMPREF9573_RS08185 or HMPREF9573_RS07960 or HMPREF9573_RS08190
   MetaNetX MNXR1803

184. transport of D-Glucuronate Dextrorphan O-Glucuronide
   Dextrorphan O-Glucuronide [extracellular space] → Dextrorphan O-Glucuronide [cytosol]
   Genes: 765075.3.644_58.peg

185. beta-glucuronidase reaction product export Dextrorphan
   Dextrorphan [cytosol] → Dextrorphan [extracellular space]

186. D-Lactate Transport via Proton Symport
   proton [extracellular space] + D-lactate [extracellular space] ⇌ proton [cytosol] + D-lactate [cytosol]
   MetaNetX MNXR97838

187. transport of D-Glucuronate Efavirenz Glucuronide
   Efavirenz Glucuronide [extracellular space] → Efavirenz Glucuronide [cytosol]
   Genes: 765075.3.644_58.peg

188. beta-glucuronidase reaction product export Efavirenz
   Efavirenz [cytosol] → Efavirenz [extracellular space]

189. transport of D-Glucuronate Eltrombopag Glucuronide (M2)
   Eltrombopag Glucuronide (M2) [extracellular space] → Eltrombopag Glucuronide (M2) [cytosol]
   Genes: 765075.3.644_58.peg

190. transport of D-Glucuronate Eltrombopag M3 (Glucuronide Conjugate)
   Eltrombopag M3 (Glucuronide Conjugate) [extracellular space] → Eltrombopag M3 (Glucuronide Conjugate) [cytosol]
   Genes: 765075.3.644_58.peg

191. transport of D-Glucuronate Eltrombopag M4 (Glucuronide Conjugate)
   Eltrombopag M4 (Glucuronide Conjugate) [extracellular space] → Eltrombopag M4 (Glucuronide Conjugate) [cytosol]
   Genes: 765075.3.644_58.peg

192. beta-glucuronidase reaction product export Eltrombopag
   Eltrombopag [cytosol] → Eltrombopag [extracellular space]

193. beta-glucuronidase reaction product export estradiol
   Estradiol c [cytosol] → Estradiol c [extracellular space]

194. Transport of estradiol-17-glucuronide
   17beta-estradiol 3-glucosiduronic acid [extracellular space] → 17beta-estradiol 3-glucosiduronic acid [cytosol]
   Genes: 765075.3.644_58.peg

195. beta-glucuronidase reaction product export estriol
   Estriol c [cytosol] → Estriol c [extracellular space]

196. beta-glucuronidase reaction product export estrone
   Estrone cytosol [cytosol] → Estrone cytosol [extracellular space]

197. Transport of Estrone-3-glucuronide
   estrone 3-glucosiduronic acid [extracellular space] → estrone 3-glucosiduronic acid [cytosol]
   Genes: 765075.3.644_58.peg

198. transport of D-Glucuronate Ezetimibe Glucuronide
   Ezetimibe Glucuronide [extracellular space] → Ezetimibe Glucuronide [cytosol]
   Genes: 765075.3.644_58.peg

199. beta-glucuronidase reaction product export Ezetimibe
   Ezetimibe [cytosol] → Ezetimibe [extracellular space]

200. iron (II) transport via ABC system
   ATP [cytosol] + Fe2+ [extracellular space] + Water [cytosol] → ADP [cytosol] + Fe2+ [cytosol] + proton [cytosol] + hydrogenphosphate [cytosol]
   Genes: HMPREF9573_RS06305
   MetaNetX MNXR2211

201. iron (III) transport via ABC system, EC 3.6.3.30
   ATP [cytosol] + Fe3+ [extracellular space] + Water [cytosol] → ADP [cytosol] + Fe3+ [cytosol] + proton [cytosol] + hydrogenphosphate [cytosol]
   MetaNetX MNXR2227

202. iron (III) dicitrate transport via ABC system
   ATP [cytosol] + 2 Citrate [extracellular space] + Fe3+ [extracellular space] + Water [cytosol] → ADP [cytosol] + 2 Citrate [cytosol] + Fe3+ [cytosol] + proton [cytosol] + hydrogenphosphate [cytosol]
   Genes: HMPREF9573_RS05255 or HMPREF9573_RS07785
   MetaNetX MNXR2236

203. formate transport via diffusion
   Formate [extracellular space] ⇌ Formate [cytosol]

204. D-fructose transport via PEP:Pyr PTS
   D-Fructose [extracellular space] + Phosphoenolpyruvate [cytosol] → D-Fructose 1-phosphate [cytosol] + Pyruvate [cytosol]
   Genes: HMPREF9573_RS09235 and HMPREF9573_RS10210 and unknown gene and (HMPREF9573_RS09235 or HMPREF9573_RS04425) and HMPREF9573_RS09235
   MetaNetX MNXR82881

205. transport of D-Glucuronate fluvstatin-glucuronide
   fluvstatin-glucuronide [extracellular space] → fluvstatin-glucuronide [cytosol]
   Genes: 765075.3.644_58.peg

206. transport of D-Glucuronate des-isopropyl-dihydro-fluvastatin-tetranor-glucuronide
   des-isopropyl-dihydro-fluvastatin-tetranor-glucuronide [extracellular space] → des-isopropyl-dihydro-fluvastatin-tetranor-glucuronide [cytosol]
   Genes: 765075.3.644_58.peg

207. beta-glucuronidase reaction product export des-isopropyl-dihydro-fluvastatin-tetranor
   des-isopropyl-dihydro-fluvastatin-tetranor [cytosol] → des-isopropyl-dihydro-fluvastatin-tetranor [extracellular space]

208. beta-glucuronidase reaction product export fluvastatin
   fluvastatin [cytosol] → fluvastatin [extracellular space]

209. Galactitol transport via PEP:Pyr PTS
   galactitol [extracellular space] + Phosphoenolpyruvate [cytosol] → Galactitol 1-phosphate [cytosol] + Pyruvate [cytosol]
   Genes: (HMPREF9573_RS08635 or HMPREF9573_RS10280) and unknown gene and HMPREF9573_RS08640 and (HMPREF9573_RS10235 or HMPREF9573_RS10285) and HMPREF9573_RS10210
   MetaNetX MNXR2532

210. D-galactose transport via ABC system, EC 3.6.3.17
   ATP [cytosol] + D-Galactose [extracellular space] + Water [cytosol] → ADP [cytosol] + D-Galactose [cytosol] + proton [cytosol] + hydrogenphosphate [cytosol]
   MetaNetX MNXR50923

211. Galactose Transport (Uniport)
   D-Galactose [extracellular space] ⇌ D-Galactose [cytosol]
   MetaNetX MNXR100025

212. D-Galactose Transport via Proton Symport
   D-Galactose [extracellular space] + 2 proton [extracellular space] → D-Galactose [cytosol] + 2 proton [cytosol]
   Genes: HMPREF9573_RS02805

213. D-glucosamine transport via PEP:Pyr PTS
   D-Glucosamine [extracellular space] + Phosphoenolpyruvate [cytosol] → D-Glucosamine 6-phosphate [cytosol] + Pyruvate [cytosol]
   Genes: unknown gene and HMPREF9573_RS10210
   MetaNetX MNXR2545

214. Glycoaldehydye reversible transport
   glycolaldehyde [extracellular space] ⇌ glycolaldehyde [cytosol]
   MetaNetX MNXR2566

215. transport of D-Glucuronate glucuronide-conjugate of 3-methoxy-acetaminophen
   glucuronide-conjugate of 3-methoxy-acetaminophen [extracellular space] → glucuronide-conjugate of 3-methoxy-acetaminophen [cytosol]
   Genes: 765075.3.644_58.peg

216. glucuronate transport in via proton symport
   D-glucuronate [extracellular space] + proton [extracellular space] ⇌ D-glucuronate [cytosol] + proton [cytosol]
   MetaNetX MNXR2684

217. D-glucose transport via PEP:Pyr PTS
   D-glucose [extracellular space] + Phosphoenolpyruvate [cytosol] → D-Glucose 6-phosphate [cytosol] + Pyruvate [cytosol]
   Genes: (HMPREF9573_RS09955 and unknown genes and HMPREF9573_RS09955 and HMPREF9573_RS10210 and unknown gene)
   MetaNetX MNXR93928

218. D-glucose transport in via proton symport
   D-glucose [extracellular space] + proton [extracellular space] → D-glucose [cytosol] + proton [cytosol]
   Genes: HMPREF9573_RS02805
   MetaNetX MNXR93933

219. transport of D-Glucuronate Galantamine Glucuronide
   Galantamine Glucuronide [extracellular space] → Galantamine Glucuronide [cytosol]
   Genes: 765075.3.644_58.peg

220. beta-glucuronidase reaction product export Galantamine
   Galantamine [cytosol] → Galantamine [extracellular space]

221. Glycyl-L-asparagine transport via ABC system
   ATP [cytosol] + Glycyl-L-asparagine [extracellular space] + Water [cytosol] → ADP [cytosol] + Glycyl-L-asparagine [cytosol] + proton [cytosol] + hydrogenphosphate [cytosol]
   Genes: HMPREF9573_RS06565 or (HMPREF9573_RS03100 or HMPREF9573_RS06570) or HMPREF9573_RS03495 or HMPREF9573_RS06585
   MetaNetX MNXR66738

222. Glycyl-L-aspartate transport via ABC system
   ATP [cytosol] + Glycyl-L-aspartate [extracellular space] + Water [cytosol] → ADP [cytosol] + Glycyl-L-aspartate [cytosol] + proton [cytosol] + hydrogenphosphate [cytosol]
   Genes: HMPREF9573_RS06565 or (HMPREF9573_RS06570 or HMPREF9573_RS03100) or HMPREF9573_RS03495 or HMPREF9573_RS06585
   MetaNetX MNXR66732

223. Glycine betaine transport via ABC system
   ATP [cytosol] + glycine betaine [extracellular space] + Water [cytosol] → ADP [cytosol] + glycine betaine [cytosol] + proton [cytosol] + hydrogenphosphate [cytosol]
   Genes: (HMPREF9573_RS10450 or HMPREF9573_RS03575) or HMPREF9573_RS10435 or HMPREF9573_RS10440
   MetaNetX MNXR2744

224. sn-Glycerol 3-phosphate transport via ABC system, EC 3.6.3.20
   ATP [cytosol] + Glycerol 3-phosphate [extracellular space] + Water [cytosol] → ADP [cytosol] + Glycerol 3-phosphate [cytosol] + proton [cytosol] + hydrogenphosphate [cytosol]
   Genes: HMPREF9573_RS10395
   MetaNetX MNXR2750

225. Gly-Cys ABC transporter
   ATP [cytosol] + Gly-Cys [extracellular space] + Water [cytosol] → ADP [cytosol] + Gly-Cys [cytosol] + proton [cytosol] + hydrogenphosphate [cytosol]
   Genes: HMPREF9573_RS06565 or (HMPREF9573_RS06570 or HMPREF9573_RS03100) or HMPREF9573_RS03495 or HMPREF9573_RS06585
   MetaNetX MNXR29608

226. Glycerol Transport via Channel
   Glycerol [cytosol] ⇌ Glycerol [extracellular space]
   Genes: HMPREF9573_RS08290
   MetaNetX MNXR100343

227. Glycyl-L-glutamine transport via ABC system
   ATP [cytosol] + Glycyl-L-glutamine [extracellular space] + Water [cytosol] → ADP [cytosol] + Glycyl-L-glutamine [cytosol] + proton [cytosol] + hydrogenphosphate [cytosol]
   Genes: HMPREF9573_RS06565 or (HMPREF9573_RS06570 or HMPREF9573_RS03100) or HMPREF9573_RS03495 or HMPREF9573_RS06585
   MetaNetX MNXR66739

228. Glycyl-L-glutamate transport via ABC system
   ATP [cytosol] + Glycyl-L-glutamate [extracellular space] + Water [cytosol] → ADP [cytosol] + Glycyl-L-glutamate [cytosol] + proton [cytosol] + hydrogenphosphate [cytosol]
   Genes: HMPREF9573_RS06565 or (HMPREF9573_RS03100 or HMPREF9573_RS06570) or HMPREF9573_RS03495 or HMPREF9573_RS06585
   MetaNetX MNXR66729

229. Transport of Glycylleucine by the Apical Pept1 Amino Acid Transporters
   Glycylleucine [extracellular space] + proton [extracellular space] → Glycylleucine [cytosol] + proton [cytosol]
   Genes: HMPREF9573_RS06565 or (HMPREF9573_RS06570 or HMPREF9573_RS03100) or HMPREF9573_RS03495 or HMPREF9573_RS06585
   MetaNetX MNXR100350

230. Glycyl-L-methionine transport via ABC system
   ATP [cytosol] + Glycyl-L-methionine [extracellular space] + Water [cytosol] → ADP [cytosol] + Glycyl-L-methionine [cytosol] + proton [cytosol] + hydrogenphosphate [cytosol]
   Genes: HMPREF9573_RS06565 or (HMPREF9573_RS06570 or HMPREF9573_RS03100) or HMPREF9573_RS03495 or HMPREF9573_RS06585
   MetaNetX MNXR66730

231. Glycyl-L-phenylalanine transport via ABC system
   ATP [cytosol] + Glycylphenylalanine [extracellular space] + Water [cytosol] → ADP [cytosol] + Glycylphenylalanine [cytosol] + proton [cytosol] + hydrogenphosphate [cytosol]
   Genes: HMPREF9573_RS06565 or (HMPREF9573_RS03100 or HMPREF9573_RS06570) or HMPREF9573_RS03495 or HMPREF9573_RS06585
   MetaNetX MNXR29610

232. Glycyl-L-proline transport via ABC system
   ATP [cytosol] + Glycylproline [extracellular space] + Water [cytosol] → ADP [cytosol] + Glycylproline [cytosol] + proton [cytosol] + hydrogenphosphate [cytosol]
   Genes: HMPREF9573_RS06565 or (HMPREF9573_RS03100 or HMPREF9573_RS06570) or HMPREF9573_RS03495 or HMPREF9573_RS06585
   MetaNetX MNXR27780

233. Glycyl-L-tyrosine transport via ABC system
   ATP [cytosol] + Glycyl-L-tyrosine [extracellular space] + Water [cytosol] → ADP [cytosol] + Glycyl-L-tyrosine [cytosol] + proton [cytosol] + hydrogenphosphate [cytosol]
   Genes: HMPREF9573_RS06565 or (HMPREF9573_RS06570 or HMPREF9573_RS03100) or HMPREF9573_RS03495 or HMPREF9573_RS06585
   MetaNetX MNXR29611

234. Glycine Reversible Transport via Proton Symport
   Glycine [extracellular space] + proton [extracellular space] ⇌ Glycine [cytosol] + proton [cytosol]
   Genes: 765075.3.1553_7.peg or 765075.3.696_7.peg or 765075.3.697_7.peg or 765075.3.740_7.peg
   MetaNetX MNXR100368

235. transport of D-Glucuronate Gemfibrozil 1-O-Beta-Glucuronide
   Gemfibrozil 1-O-Beta-Glucuronide [extracellular space] → Gemfibrozil 1-O-Beta-Glucuronide [cytosol]
   Genes: 765075.3.644_58.peg

236. transport of D-Glucuronate M3 Glucuronide
   M3 Glucuronide [extracellular space] → M3 Glucuronide [cytosol]
   Genes: 765075.3.644_58.peg

237. beta-glucuronidase reaction product export Gemfibrozil M3 (Benzoic Acid Metabolite)
   Gemfibrozil M3 (Benzoic Acid Metabolite) [cytosol] → Gemfibrozil M3 (Benzoic Acid Metabolite) [extracellular space]

238. transport of D-Glucuronate M2 Glucuronide
   M2 Glucuronide [extracellular space] → M2 Glucuronide [cytosol]
   Genes: 765075.3.644_58.peg

239. beta-glucuronidase reaction product export Gemfibrozil M2 (Benzyl Alcohol Metabolite)
   Gemfibrozil M2 (Benzyl Alcohol Metabolite) [cytosol] → Gemfibrozil M2 (Benzyl Alcohol Metabolite) [extracellular space]

240. transport of D-Glucuronate M1 Glucuronide
   M1 Glucuronide [extracellular space] → M1 Glucuronide [cytosol]
   Genes: 765075.3.644_58.peg

241. beta-glucuronidase reaction product export Gemfibrozil M1 (4-Ring Hydroxylated Metabolite)
   Gemfibrozil M1 (4-Ring Hydroxylated Metabolite) [cytosol] → Gemfibrozil M1 (4-Ring Hydroxylated Metabolite) [extracellular space]

242. beta-glucuronidase reaction product export Gemfibrozil
   Gemfibrozil [cytosol] → Gemfibrozil [extracellular space]

243. transport of D-Glucuronate glucuronide-thiomethyl-acetaminophen conjugate
   glucuronide-thiomethyl-acetaminophen conjugate [extracellular space] → glucuronide-thiomethyl-acetaminophen conjugate [cytosol]
   Genes: 765075.3.644_58.peg

244. H2O Transport via Diffusion
   Water [extracellular space] ⇌ Water [cytosol]
   MetaNetX MNXR98641

245. Heme transport via ABC system, EC 3.6.3.41
   ATP [cytosol] + Water [cytosol] + Protoheme [extracellular space] → ADP [cytosol] + proton [cytosol] + Protoheme [cytosol] + hydrogenphosphate [cytosol]
   MetaNetX MNXR76153

246. Mercury (Hg+2) ABC transporter
   ATP [cytosol] + Water [cytosol] + Hg2+ [cytosol] → ADP [cytosol] + proton [cytosol] + Hg2+ [extracellular space] + hydrogenphosphate [cytosol]
   Genes: HMPREF9573_RS04380 or HMPREF9573_RS05415
   MetaNetX MNXR2956

247. Hydroxymethylpyrimidine transport via ABC
   4-Amino-5-hydroxymethyl-2-methylpyrimidine [extracellular space] + ATP [cytosol] + Water [cytosol] → 4-Amino-5-hydroxymethyl-2-methylpyrimidine [cytosol] + ADP [cytosol] + proton [cytosol] + hydrogenphosphate [cytosol]
   Genes: 765075.3.449_29_28.peg or 765075.3.449_29_28.peg

248. transport of D-Glucuronate Hesperetin 3 7-Diglucuronide
   Hesperetin 3,7-Diglucuronide [extracellular space] → Hesperetin 3,7-Diglucuronide [cytosol]
   Genes: 765075.3.644_58.peg

249. transport of D-Glucuronate Hesperetin 3-O-Glucuronide 7-Sulfate
   Hesperetin 3-O-Glucuronide 7-Sulfate [extracellular space] → Hesperetin 3-O-Glucuronide 7-Sulfate [cytosol]
   Genes: 765075.3.644_58.peg

250. beta-glucuronidase reaction product export Hesperetin 3-O-Sulfate
   Hesperetin 3-O-Sulfate [cytosol] → Hesperetin 3-O-Sulfate [extracellular space]

251. transport of D-Glucuronate Hesperetin 7-O-Glucuronide 3-Sulfate
   Hesperetin 7-O-Glucuronide 3-Sulfate [extracellular space] → Hesperetin 7-O-Glucuronide 3-Sulfate [cytosol]
   Genes: 765075.3.644_58.peg

252. beta-glucuronidase reaction product export Hesperetin 7-O-Sulfate
   Hesperetin 7-O-Sulfate [cytosol] → Hesperetin 7-O-Sulfate [extracellular space]

253. beta-glucuronidase reaction product export Hesperetin
   Hesperetin [cytosol] → Hesperetin [extracellular space]

254. Hypoxanthine Transport
   Hypoxanthine [extracellular space] ⇌ Hypoxanthine [cytosol]
   Genes: HMPREF9573_RS10795
   MetaNetX MNXR100749

255. transport of D-Glucuronate ibuprofen acyl glucuronide
   ibuprofen acyl glucuronide [extracellular space] → ibuprofen acyl glucuronide [cytosol]
   Genes: 765075.3.644_58.peg

256. beta-glucuronidase reaction product export ibuprofen-S
   ibuprofen-S [cytosol] → ibuprofen-S [extracellular space]

257. L-isoleucine reversible transport via proton symport
   proton [extracellular space] + L-isoleucine [extracellular space] ⇌ proton [cytosol] + L-isoleucine [cytosol]
   Genes: HMPREF9573_RS07155
   MetaNetX MNXR3095

258. Transport of L-Isoleucine  via Sodium Symport
   L-isoleucine [extracellular space] + Sodium [extracellular space] → L-isoleucine [cytosol] + Sodium [cytosol]
   Genes: 765075.3.921_27.peg
   MetaNetX MNXR100823

259. transport of D-Glucuronate Indomethacin Glucuronide
   Indomethacin Glucuronide [extracellular space] → Indomethacin Glucuronide [cytosol]
   Genes: 765075.3.644_58.peg

260. beta-glucuronidase reaction product export Indomethacin
   Indomethacin [cytosol] → Indomethacin [extracellular space]

261. Indole transport via proton symport, reversible
   proton [extracellular space] + Indole [extracellular space] ⇌ proton [cytosol] + Indole [cytosol]
   MetaNetX MNXR3104

262. Transport of Inositol via Proton Symport, EC 2.6.1.42
   proton [extracellular space] + myo-inositol [extracellular space] ⇌ proton [cytosol] + myo-inositol [cytosol]
   Genes: HMPREF9573_RS10720
   MetaNetX MNXR3112

263. transport of D-Glucuronate Indanyl Glucuronide M1
   Indanyl Glucuronide M1 [extracellular space] → Indanyl Glucuronide M1 [cytosol]
   Genes: 765075.3.644_58.peg

264. beta-glucuronidase reaction product export Indinavir
   Indinavir [cytosol] → Indinavir [extracellular space]

265. transport of D-Glucuronate Isosorbide 5-Mononitrate 2-Beta-D-Glucuronide
   Isosorbide 5-Mononitrate 2-Beta-D-Glucuronide [extracellular space] → Isosorbide 5-Mononitrate 2-Beta-D-Glucuronide [cytosol]
   Genes: 765075.3.644_58.peg

266. beta-glucuronidase reaction product export Isosorbide 5-Mononitrate
   Isosorbide 5-Mononitrate [cytosol] → Isosorbide 5-Mononitrate [extracellular space]

267. transport of D-Glucuronate Ketoprofen Glucuronide
   Ketoprofen Glucuronide [extracellular space] → Ketoprofen Glucuronide [cytosol]
   Genes: 765075.3.644_58.peg

268. beta-glucuronidase reaction product export Ketoprofen (2-(3-Benzoylphenyl)Propionic Acid)
   Ketoprofen (2-(3-Benzoylphenyl)Propionic Acid) [cytosol] → Ketoprofen (2-(3-Benzoylphenyl)Propionic Acid) [extracellular space]

269. Lactulose transport via proton symport
   proton [extracellular space] + Lactulose [extracellular space] ⇌ proton [cytosol] + Lactulose [cytosol]

270. L-leucine reversible transport via proton symport
   proton [extracellular space] + L-leucine [extracellular space] ⇌ proton [cytosol] + L-leucine [cytosol]
   Genes: HMPREF9573_RS07155
   MetaNetX MNXR3223

271. Transport of L-Leucine via Sodium Symport
   L-leucine [extracellular space] + Sodium [extracellular space] → L-leucine [cytosol] + Sodium [cytosol]
   Genes: 765075.3.921_27.peg
   MetaNetX MNXR101056

272. beta-glucuronidase reaction product export Losartan-E3174/ losartan-M6
   Losartan-E3174/ losartan-M6 [cytosol] → Losartan-E3174/ losartan-M6 [extracellular space]

273. transport of D-Glucuronate Losartan-N1-glucuronide
   Losartan-N1-glucuronide [extracellular space] → Losartan-N1-glucuronide [cytosol]
   Genes: 765075.3.644_58.peg

274. transport of D-Glucuronate Losartan-M4 (glucuronide derivative)
   Losartan-M4 (glucuronide derivative) [extracellular space] → Losartan-M4 (glucuronide derivative) [cytosol]
   Genes: 765075.3.644_58.peg

275. transport of D-Glucuronate Losartan-N2-glucuronide / Losartan-M7
   Losartan-N2-glucuronide / Losartan-M7 [extracellular space] → Losartan-N2-glucuronide / Losartan-M7 [cytosol]
   Genes: 765075.3.644_58.peg

276. beta-glucuronidase reaction product export Losartan
   Losartan [cytosol] → Losartan [extracellular space]

277. L-Lactate Reversible Transport via Proton Symport
   proton [extracellular space] + L-lactate [extracellular space] ⇌ proton [cytosol] + L-lactate [cytosol]
   Genes: HMPREF9573_RS09350
   MetaNetX MNXR101277

278. maltohexaose transport via ABC system
   ATP [cytosol] + Water [cytosol] + Maltohexaose [extracellular space] → ADP [cytosol] + proton [cytosol] + Maltohexaose [cytosol] + hydrogenphosphate [cytosol]
   Genes: (HMPREF9573_RS06415 or HMPREF9573_RS03925) or (HMPREF9573_RS06410 or HMPREF9573_RS10420 or HMPREF9573_RS03935 or HMPREF9573_RS03930) or (HMPREF9573_RS06420 or HMPREF9573_RS03920)
   MetaNetX MNXR55687

279. Maltotriose transport via ABC system, EC 3.6.3
   ATP [cytosol] + Water [cytosol] + maltotriose [extracellular space] → ADP [cytosol] + proton [cytosol] + maltotriose [cytosol] + hydrogenphosphate [cytosol]
   Genes: unknown gene and (HMPREF9573_RS06420 or HMPREF9573_RS03920) and (HMPREF9573_RS06415 or HMPREF9573_RS03925) and (HMPREF9573_RS10420 or HMPREF9573_RS06410 or HMPREF9573_RS03930 or HMPREF9573_RS03935)
   MetaNetX MNXR55689

280. maltose transport via ABC system, EC 3.6.3.19
   ATP [cytosol] + Water [cytosol] + Maltose [extracellular space] → ADP [cytosol] + proton [cytosol] + Maltose [cytosol] + hydrogenphosphate [cytosol]
   Genes: (HMPREF9573_RS06410 or HMPREF9573_RS10420 or HMPREF9573_RS03930 or HMPREF9573_RS03935) and (HMPREF9573_RS06415 or HMPREF9573_RS03925) and (HMPREF9573_RS06420 or HMPREF9573_RS03920)
   MetaNetX MNXR3403

281. maltose transport via PEP:Pyr PTS
   Maltose [extracellular space] + Phosphoenolpyruvate [cytosol] → Maltose 6-phosphate [cytosol] + Pyruvate [cytosol]
   Genes: unknown genes and HMPREF9573_RS10210 and unknown gene
   MetaNetX MNXR3404

282. mannose transport via ABC transporter
   ATP [cytosol] + Water [cytosol] + D-Mannose [extracellular space] → ADP [cytosol] + proton [cytosol] + D-Mannose [cytosol] + hydrogenphosphate [cytosol]

283. D-mannose transport via PEP:Pyr PTS
   D-Mannose [extracellular space] + Phosphoenolpyruvate [cytosol] → D-Mannose 6-phosphate [cytosol] + Pyruvate [cytosol]
   Genes: HMPREF9573_RS04420 and HMPREF9573_RS04420 and HMPREF9573_RS10210 and HMPREF9573_RS04420 and unknown gene
   MetaNetX MNXR3429

284. transport of D-Glucuronate Midazolam-glucuronide
   Midazolam-Glucuronide [extracellular space] → Midazolam-Glucuronide [cytosol]
   Genes: 765075.3.644_58.peg

285. transport of D-Glucuronate Midazolam Glucuronide
   Midazolam Glucuronide [extracellular space] → Midazolam Glucuronide [cytosol]
   Genes: 765075.3.644_58.peg

286. beta-glucuronidase reaction product export Midazolam
   Midazolam [cytosol] → Midazolam [extracellular space]

287. L-methionyl-L-alanine transport via ABC system
   ATP [cytosol] + Water [cytosol] + L-methionyl-L-alanine [extracellular space] → ADP [cytosol] + proton [cytosol] + L-methionyl-L-alanine [cytosol] + hydrogenphosphate [cytosol]
   Genes: HMPREF9573_RS06565 or (HMPREF9573_RS06570 or HMPREF9573_RS03100) or HMPREF9573_RS03495 or HMPREF9573_RS06585
   MetaNetX MNXR79907

288. D-methionine transport via ABC system
   ATP [cytosol] + Water [cytosol] + D-Methionine [extracellular space] → ADP [cytosol] + proton [cytosol] + D-Methionine [cytosol] + hydrogenphosphate [cytosol]
   Genes: HMPREF9573_RS07890 and unknown gene and (HMPREF9573_RS07900 or WP_002515988.1)
   MetaNetX MNXR3489

289. L-methionine S-oxide transport via ABC system
   ATP [cytosol] + Water [cytosol] + L-Methionine Sulfoxide [extracellular space] → ADP [cytosol] + proton [cytosol] + L-Methionine Sulfoxide [cytosol] + hydrogenphosphate [cytosol]
   Genes: HMPREF9573_RS07890 and unknown gene and (HMPREF9573_RS07900 or WP_002515988.1)
   MetaNetX MNXR3496

290. L-methionine R-oxide transport via ABC system
   ATP [cytosol] + Water [cytosol] + L-methionine-R-sulfoxide [extracellular space] → ADP [cytosol] + proton [cytosol] + L-methionine-R-sulfoxide [cytosol] + hydrogenphosphate [cytosol]
   Genes: unknown gene and HMPREF9573_RS07890 and (HMPREF9573_RS07900 or WP_002515988.1)
   MetaNetX MNXR27805

291. L-methionine transport via ABC system
   ATP [cytosol] + Water [cytosol] + L-methionine [extracellular space] → ADP [cytosol] + proton [cytosol] + L-methionine [cytosol] + hydrogenphosphate [cytosol]
   Genes: 765075.3.758_25.peg or 765075.3.759_23.peg or 765075.3.760_24.peg
   MetaNetX MNXR3503

292. transport of D-Glucuronate Misonidazole Glucuronide
   Misonidazole Glucuronide [extracellular space] → Misonidazole Glucuronide [cytosol]
   Genes: 765075.3.644_58.peg

293. beta-glucuronidase reaction product export Misonidazole
   Misonidazole [cytosol] → Misonidazole [extracellular space]

294. Menaquinone Secretion/ Uptake (Menaquinone 8)
   Menaquinone 8 [cytosol] ⇌ Menaquinone 8 [extracellular space]

295. mannitol transport via PEP:Pyr PTS
   D-Mannitol [extracellular space] + Phosphoenolpyruvate [cytosol] → D-Mannitol 1-phosphate [cytosol] + Pyruvate [cytosol]
   Genes: unknown genes and HMPREF9573_RS10210
   MetaNetX MNXR38088

296. manganese transport in via proton symport
   proton [extracellular space] + Mn2+ [extracellular space] → proton [cytosol] + Mn2+ [cytosol]
   Genes: HMPREF9573_RS07135
   MetaNetX MNXR69476

297. transport of D-Glucuronate Morphine 3-Glucuronide
   Morphine 3-Glucuronide [extracellular space] → Morphine 3-Glucuronide [cytosol]
   Genes: 765075.3.644_58.peg

298. transport of D-Glucuronate Morphine 6-Glucuronide
   Morphine 6-Glucuronide [extracellular space] → Morphine 6-Glucuronide [cytosol]
   Genes: 765075.3.644_58.peg

299. beta-glucuronidase reaction product export Morphine
   Morphine [cytosol] → Morphine [extracellular space]

300. transport of D-Glucuronate Metronidazole Beta-D-Glucuronide
   Metronidazole Beta-D-Glucuronide [extracellular space] → Metronidazole Beta-D-Glucuronide [cytosol]
   Genes: 765075.3.644_58.peg